A KEGG organism pathway
Organism: Brassica napus (rape) (Eukaryotes > Plants > Eudicots > Mustard family) (part 7 of 17)
Genes are placed on KEGG's reference pathway by orthology. The organism may not use every step.

Reaction sequence 86 (genes listed for only part of it)
12) Zymosterone <=> Zymosterol. Reaction R12405. No gene is listed for this step.
13) Zymosterol <=> 5alpha-Cholest-8-en-3beta-ol. Zymosterol + NADPH + H+ <=> 5alpha-Cholest-8-en-3beta-ol + NADP+ (R07498, EC 1.3.1.72). Catalysed by Delta24-sterol reductase: 106346165, 106346367, 106347920, 106352962, 106380474, 106404283, 106425138.
14) 5alpha-Cholest-8-en-3beta-ol <=> Lathosterol. Lathosterol <=> 5alpha-Cholest-8-en-3beta-ol (R03353, EC 5.3.3.5). Catalysed by cholestenol Delta-isomerase: 106358260, 106389651, 106410531, 106410538.
15) Lathosterol <=> 7-Dehydrocholesterol. Lathosterol + 2 Ferrocytochrome b5 + Oxygen + 2 H+ <=> 7-Dehydrocholesterol + 2 Ferricytochrome b5 + 2 H2O (R07215, EC 1.14.19.20). Catalysed by Delta7-sterol 5-desaturase: 106362772, 106366810, 106366811, 106366813, 106382858, 106385223, 106387284, 106438943, 106438944, 106443864.
16) 7-Dehydrocholesterol <=> Cholesterol. Cholesterol + NAD+ <=> 7-Dehydrocholesterol + NADH + H+ (R01451, EC 1.3.1.21). Catalysed by 7-dehydrocholesterol reductase: 106418552, 106439030. Alternatively: Cholesterol + NADP+ <=> 7-Dehydrocholesterol + NADPH + H+ (R01456, EC 1.3.1.21). Catalysed by 7-dehydrocholesterol reductase: 106418552, 106439030.

Reaction sequence 87 (genes listed for only part of it)
1) Malonyl-[acyl-carrier protein] <=> Malonyl-[acp] methyl ester. Reaction R09543. No gene is listed for this step.
2) Malonyl-[acp] methyl ester <=> 3-Ketoglutaryl-[acp] methyl ester. Malonyl-[acp] methyl ester + Malonyl-[acyl-carrier protein] <=> 3-Ketoglutaryl-[acp] methyl ester + CO2 + Acyl-carrier protein (R10115, EC 2.3.1.179). Catalysed by 3-oxoacyl-[acyl-carrier-protein] synthase II: 106346974, 106354530, 106355796, 106361827, 106367630, 106381762, 106381763, 106387251, 106401779, 106401799, 106406010, 106410821, 106411349, 111210601, 125578279, 125581731.
3) 3-Ketoglutaryl-[acp] methyl ester <=> 3-Hydroxyglutaryl-[acp] methyl ester. 3-Ketoglutaryl-[acp] methyl ester + NADPH + H+ <=> 3-Hydroxyglutaryl-[acp] methyl ester + NADP+ (R10116, EC 1.1.1.100). Catalysed by 3-oxoacyl-[acyl-carrier protein] reductase: 106358076, 106359238, 106361756, 106367337, 106368664, 106394006, 106394670, 106398603, 106401718, 106425465, 106431317, 106433075, 106435371, 106445301, 106445302, 106447907, 106447908, 111200096, 125587891, 125593080.
4) 3-Hydroxyglutaryl-[acp] methyl ester <=> Enoylglutaryl-[acp] methyl ester. 3-Hydroxyglutaryl-[acp] methyl ester <=> Enoylglutaryl-[acp] methyl ester + H2O (R10117, EC 4.2.1.59). Catalysed by 3-hydroxyacyl-[acyl-carrier-protein] dehydratase: 106368707, 106375927, 106384907, 106416078, 106417761, 106430385, 106446399, 125581420, 125584059, 125607986.
5) Enoylglutaryl-[acp] methyl ester <=> Glutaryl-[acp] methyl ester. Enoylglutaryl-[acp] methyl ester + NADPH + H+ <=> Glutaryl-[acp] methyl ester + NADP+ (R10118, EC 1.3.1.10). Catalysed by enoyl-[acyl-carrier protein] reductase I: 106357744, 106389421, 106408924, 106411242, 106418332, 106439776, 106439777.
6) Glutaryl-[acp] methyl ester <=> 3-Ketopimeloyl-[acp] methyl ester. Glutaryl-[acp] methyl ester + Malonyl-[acyl-carrier protein] <=> 3-Ketopimeloyl-[acp] methyl ester + CO2 + Acyl-carrier protein (R10119, EC 2.3.1.179). Catalysed by 3-oxoacyl-[acyl-carrier-protein] synthase II: 106346974, 106354530, 106355796, 106361827, 106367630, 106381762, 106381763, 106387251, 106401779, 106401799, 106406010, 106410821, 106411349, 111210601, 125578279, 125581731.
7) 3-Ketopimeloyl-[acp] methyl ester <=> 3-Hydroxypimeloyl-[acp] methyl ester. 3-Ketopimeloyl-[acp] methyl ester + NADPH + H+ <=> 3-Hydroxypimeloyl-[acp] methyl ester + NADP+ (R10120, EC 1.1.1.100). Catalysed by 3-oxoacyl-[acyl-carrier protein] reductase: 106358076, 106359238, 106361756, 106367337, 106368664, 106394006, 106394670, 106398603, 106401718, 106425465, 106431317, 106433075, 106435371, 106445301, 106445302, 106447907, 106447908, 111200096, 125587891, 125593080.
8) 3-Hydroxypimeloyl-[acp] methyl ester <=> Enoylpimeloyl-[acp] methyl ester. 3-Hydroxypimeloyl-[acp] methyl ester <=> Enoylpimeloyl-[acp] methyl ester + H2O (R10121, EC 4.2.1.59). Catalysed by 3-hydroxyacyl-[acyl-carrier-protein] dehydratase: 106368707, 106375927, 106384907, 106416078, 106417761, 106430385, 106446399, 125581420, 125584059, 125607986.
9) Enoylpimeloyl-[acp] methyl ester <=> Pimeloyl-[acyl-carrier protein] methyl ester. Enoylpimeloyl-[acp] methyl ester + NADPH + H+ <=> Pimeloyl-[acyl-carrier protein] methyl ester + NADP+ (R10122, EC 1.3.1.10). Catalysed by enoyl-[acyl-carrier protein] reductase I: 106357744, 106389421, 106408924, 106411242, 106418332, 106439776, 106439777.
10) Pimeloyl-[acyl-carrier protein] methyl ester <=> Pimeloyl-[acyl-carrier protein]. Reaction R09725. No gene is listed for this step.

Reaction sequence 88 (genes listed for only part of it)
1) UDP-N-acetyl-alpha-D-glucosamine <=> UDP-3-O-(3-hydroxytetradecanoyl)-N-acetylglucosamine. (3R)-3-Hydroxytetradecanoyl-[acyl-carrier protein] + UDP-N-acetyl-alpha-D-glucosamine <=> Acyl-carrier protein + UDP-3-O-(3-hydroxytetradecanoyl)-N-acetylglucosamine (R04567, EC 2.3.1.129). Catalysed by UDP-N-acetylglucosamine acyltransferase: 106361167, 106390083, 106398310.
2) UDP-3-O-(3-hydroxytetradecanoyl)-N-acetylglucosamine <=> UDP-3-O-(3-hydroxytetradecanoyl)-D-glucosamine. UDP-3-O-(3-hydroxytetradecanoyl)-N-acetylglucosamine + H2O <=> UDP-3-O-(3-hydroxytetradecanoyl)-D-glucosamine + Acetate (R04587, EC 3.5.1.108). Catalysed by UDP-3-O-[3-hydroxymyristoyl] N-acetylglucosamine deacetylase: 106361940, 111199800.
3) UDP-3-O-(3-hydroxytetradecanoyl)-D-glucosamine <=> UDP-2,3-bis(3-hydroxytetradecanoyl)glucosamine. UDP-3-O-(3-hydroxytetradecanoyl)-D-glucosamine + (3R)-3-Hydroxytetradecanoyl-[acyl-carrier protein] <=> UDP-2,3-bis(3-hydroxytetradecanoyl)glucosamine + Acyl-carrier protein (R04550, EC 2.3.1.191). Catalysed by UDP-3-O-[3-hydroxymyristoyl] glucosamine N-acyltransferase: 106349081, 106366851.
4) UDP-2,3-bis(3-hydroxytetradecanoyl)glucosamine <=> Lipid X. Reaction R04549. No gene is listed for this step.
5) UDP-2,3-bis(3-hydroxytetradecanoyl)glucosamine + Lipid X <=> Lipid A disaccharide. UDP-2,3-bis(3-hydroxytetradecanoyl)glucosamine + Lipid X <=> UDP + Lipid A disaccharide (R04606, EC 2.4.1.182). Catalysed by lipid-A-disaccharide synthase: 106357783, 106410948.
6) Lipid A disaccharide <=> 2,3,2'3'-Tetrakis(3-hydroxytetradecanoyl)-D-glucosaminyl-1,6-beta-D-glucosamine 1,4'-bisphosphate. ATP + Lipid A disaccharide <=> ADP + 2,3,2'3'-Tetrakis(3-hydroxytetradecanoyl)-D-glucosaminyl-1,6-beta-D-glucosamine 1,4'-bisphosphate (R04657, EC 2.7.1.130). Catalysed by tetraacyldisaccharide 4'-kinase: 106407327, 106407608.
7) 2,3,2'3'-Tetrakis(3-hydroxytetradecanoyl)-D-glucosaminyl-1,6-beta-D-glucosamine 1,4'-bisphosphate <=> 3-Deoxy-D-manno-octulosonyl-lipid IV(A). 2,3,2'3'-Tetrakis(3-hydroxytetradecanoyl)-D-glucosaminyl-1,6-beta-D-glucosamine 1,4'-bisphosphate + CMP-3-deoxy-D-manno-octulosonate <=> 3-Deoxy-D-manno-octulosonyl-lipid IV(A) + CMP (R04658, EC 2.4.99.12). Catalysed by 3-deoxy-D-manno-octulosonic-acid transferase: 106372654, 106433837.
8) 3-Deoxy-D-manno-octulosonyl-lipid IV(A) <=> KDO2-lipid IVA. 3-Deoxy-D-manno-octulosonyl-lipid IV(A) + CMP-3-deoxy-D-manno-octulosonate <=> KDO2-lipid IVA + CMP (R05074, EC 2.4.99.13). Catalysed by 3-deoxy-D-manno-octulosonic-acid transferase: 106372654, 106433837.
9) KDO2-lipid IVA <=> Lauroyl-KDO2-lipid IV(A). Reaction R05146. No gene is listed for this step.
10) Lauroyl-KDO2-lipid IV(A) <=> KDO2-lipid A. Reaction R05075. No gene is listed for this step.

Reaction sequence 89 (genes listed for only part of it)
1) AMP <=> IMP. AMP + H2O <=> IMP + Ammonia (R00181, EC 3.5.4.6). Catalysed by AMP deaminase: 106393649, 106393652, 106406514, 106410605, 106447663, 106447665, 106450946.
2) IMP <=> Inosine. IMP + H2O <=> Inosine + Orthophosphate (R01126, EC 3.1.3.5). Catalysed by 5'/3'-nucleotidase: 106354244, 106360618, 106363852, 106381282, 106399584, 106399603, 106399614, 106402540, 106402542, 106402609, 106402682, 106403722, 106435433.
3) From the substrate of step 1: AMP <=> Adenosine. AMP + H2O <=> Adenosine + Orthophosphate (R00183, EC 3.1.3.5). Catalysed by 5'/3'-nucleotidase: 106354244, 106360618, 106363852, 106381282, 106399584, 106399603, 106399614, 106402540, 106402542, 106402609, 106402682, 106403722, 106435433.
4) Adenosine <=> Inosine. Reaction R01560. No gene is listed for this step.
5) Inosine <=> Hypoxanthine. Reaction R01863. No gene is listed for this step.
6) Hypoxanthine <=> Xanthine. Hypoxanthine + NAD+ + H2O <=> Xanthine + NADH + H+ (R01768, EC 1.17.1.4). Catalysed by xanthine dehydrogenase/oxidase: 106345323, 106365498, 106375286, 106434738, 111200820, 125575486. Alternatively: Hypoxanthine + Oxygen + H2O <=> Xanthine + Hydrogen peroxide (R01769, EC 1.17.3.2). Catalysed by xanthine dehydrogenase/oxidase: 106345323, 106365498, 106375286, 106434738, 111200820, 125575486.
7) Xanthine <=> Urate. Xanthine + NAD+ + H2O <=> Urate + NADH + H+ (R02103, EC 1.17.1.4). Catalysed by xanthine dehydrogenase/oxidase: 106345323, 106365498, 106375286, 106434738, 111200820, 125575486. Alternatively: Xanthine + H2O + Oxygen <=> Urate + Hydrogen peroxide (R02107, EC 1.17.3.2). Catalysed by xanthine dehydrogenase/oxidase: 106345323, 106365498, 106375286, 106434738, 111200820, 125575486.

Reaction sequence 90 (genes listed for only part of it)
1) 4-Hydroxybenzoate + all-trans-Polyprenyl diphosphate <=> 4-Hydroxy-3-polyprenylbenzoate. all-trans-Polyprenyl diphosphate + 4-Hydroxybenzoate <=> 4-Hydroxy-3-polyprenylbenzoate + Diphosphate (R05000, EC 2.5.1.39). Catalysed by 4-hydroxybenzoate polyprenyltransferase: 106376325, 106438455, 111207886.
2) 4-Hydroxy-3-polyprenylbenzoate <=> 3,4-Dihydroxy-5-polyprenylbenzoate. 4-Hydroxy-3-polyprenylbenzoate + 2 Reduced [2Fe-2S] ferredoxin + Oxygen + 2 H+ <=> 3,4-Dihydroxy-5-polyprenylbenzoate + 2 Oxidized [2Fe-2S] ferredoxin + H2O (R08770, EC 1.14.15.45). Catalysed by 4-hydroxy-3-polyprenylbenzoate 5-hydroxylase / 2-methoxy-6-polyprenylphenol 4-hydroxylase: 106445454, 106453309, 125575143.
3) 3,4-Dihydroxy-5-polyprenylbenzoate <=> 3-Methoxy-4-hydroxy-5-polyprenylbenzoate. 3,4-Dihydroxy-5-polyprenylbenzoate + S-Adenosyl-L-methionine <=> 3-Methoxy-4-hydroxy-5-polyprenylbenzoate + S-Adenosyl-L-homocysteine (R08771, EC 2.1.1.114). Catalysed by polyprenyldihydroxybenzoate methyltransferase / 3-demethylubiquinol 3-O-methyltransferase: 106348368, 106402442.
4) 3-Methoxy-4-hydroxy-5-polyprenylbenzoate <=> 2-Polyprenyl-6-methoxyphenol. 3-Methoxy-4-hydroxy-5-polyprenylbenzoate <=> 2-Polyprenyl-6-methoxyphenol + CO2 (R08772, EC 4.1.1.130). Catalysed by 4-hydroxy-3-methoxy-5-polyprenylbenzoate decarboxylase: 106382029, 106382061.
5) 2-Polyprenyl-6-methoxyphenol <=> 2-Methoxy-6-all-trans-polyprenyl-1,4-benzoquinol. 2-Polyprenyl-6-methoxyphenol + 2 Reduced [2Fe-2S] ferredoxin + Oxygen + 2 H+ <=> 2-Methoxy-6-all-trans-polyprenyl-1,4-benzoquinol + 2 Oxidized [2Fe-2S] ferredoxin + H2O (R13426, EC 1.14.15.46). Catalysed by 4-hydroxy-3-polyprenylbenzoate 5-hydroxylase / 2-methoxy-6-polyprenylphenol 4-hydroxylase: 106445454, 106453309, 125575143.
6) 2-Methoxy-6-all-trans-polyprenyl-1,4-benzoquinol <=> 5-Methoxy-2-methyl-3-(all-trans-polyprenyl)benzene-1,4-diol. S-Adenosyl-L-methionine + 2-Methoxy-6-all-trans-polyprenyl-1,4-benzoquinol <=> S-Adenosyl-L-homocysteine + 5-Methoxy-2-methyl-3-(all-trans-polyprenyl)benzene-1,4-diol (R09737, EC 2.1.1.201). Catalysed by 2-methoxy-6-polyprenyl-1,4-benzoquinol methylase: 106371518, 106387328, 106401257, 106436571, 111197961.
7) 5-Methoxy-2-methyl-3-(all-trans-polyprenyl)benzene-1,4-diol => 2-Polyprenyl-3-methyl-6-methoxy-1,4-benzoquinone. Reaction R13456. No gene is listed for this step.
8) 2-Polyprenyl-3-methyl-6-methoxy-1,4-benzoquinone <=> 2-Polyprenyl-3-methyl-5-hydroxy-6-methoxy-1,4-benzoquinone. Reaction R13408. No gene is listed for this step.
9) 2-Polyprenyl-3-methyl-5-hydroxy-6-methoxy-1,4-benzoquinone <=> Ubiquinone. 2-Polyprenyl-3-methyl-5-hydroxy-6-methoxy-1,4-benzoquinone + S-Adenosyl-L-methionine <=> Ubiquinone + S-Adenosyl-L-homocysteine (R08781, EC 2.1.1.64). Catalysed by polyprenyldihydroxybenzoate methyltransferase / 3-demethylubiquinol 3-O-methyltransferase: 106348368, 106402442.

Reaction sequence 91 (genes listed for only part of it)
1) Campesterol <=> 22alpha-Hydroxy-campesterol. Campesterol + Oxygen + [Reduced NADPH---hemoprotein reductase] <=> 22alpha-Hydroxy-campesterol + [Oxidized NADPH---hemoprotein reductase] + H2O (R07445, EC 1.14.14.178). Catalysed by steroid 22S-hydroxylase: 106401625, 106405681, 106447365, 125575243; steroid 22S-hydroxylase: 106364625, 106370550, 106417880, 106429943.
2) 22alpha-Hydroxy-campesterol <=> (22S)-22-Hydroxycampest-4-en-3-one. 22alpha-Hydroxy-campesterol + [Reduced NADPH---hemoprotein reductase] + Oxygen <=> (22S)-22-Hydroxycampest-4-en-3-one + [Oxidized NADPH---hemoprotein reductase] + 2 H2O (R07446, EC 1.14.19.79). Catalysed by 3beta,22alpha-dihydroxysteroid 3-dehydrogenase: 106380838, 106386327, 106386485, 106419352, 106422628, 106439685, 106440690, 106442975.
3) (22S)-22-Hydroxycampest-4-en-3-one <=> 22alpha-Hydroxy-5alpha-campestan-3-one. (22S)-22-Hydroxycampest-4-en-3-one + NADPH + H+ <=> 22alpha-Hydroxy-5alpha-campestan-3-one + NADP+ (R07447, EC 1.3.1.22). Catalysed by steroid 5-alpha-reductase: 106402780, 106406145, 106406202, 106447426, 111205507.
4) 22alpha-Hydroxy-5alpha-campestan-3-one <=> 3-Dehydro-6-deoxoteasterone. 22alpha-Hydroxy-5alpha-campestan-3-one + [Reduced NADPH---hemoprotein reductase] + Oxygen <=> 3-Dehydro-6-deoxoteasterone + [Oxidized NADPH---hemoprotein reductase] + H2O (R07791, EC 1.14.14.147). Catalysed by 3-epi-6-deoxocathasterone 23-monooxygenase: 106354012, 106369862, 106409581, 106451959; 3-epi-6-deoxocathasterone 23-monooxygenase: 106350972, 106351089, 106426522, 106440615, 106452300.
5) 3-Dehydro-6-deoxoteasterone <=> 6-Deoxotyphasterol. Reaction R07473. No gene is listed for this step.
6) 6-Deoxotyphasterol <=> 6-Deoxocastasterone. Reaction R07474. No gene is listed for this step.
7) 6-Deoxocastasterone <=> 6alpha-Hydroxycastasterone. 6-Deoxocastasterone + Oxygen + [Reduced NADPH---hemoprotein reductase] <=> 6alpha-Hydroxycastasterone + H2O + [Oxidized NADPH---hemoprotein reductase] (R07450, EC 1.14.14.179). Catalysed by brassinosteroid 6-oxygenase: 106449738, 125575048, 125599608; brassinosteroid 6-oxygenase / brassinolide synthase: 106346024, 106349108, 106363995, 106397123, 106400040, 106410432, 106410433, 106411244.
8) 6alpha-Hydroxycastasterone <=> Castasterone. 6alpha-Hydroxycastasterone + Oxygen + [Reduced NADPH---hemoprotein reductase] <=> Castasterone + 2 H2O + [Oxidized NADPH---hemoprotein reductase] (R07451, EC 1.14.14.179). Catalysed by brassinosteroid 6-oxygenase: 106449738, 125575048, 125599608; brassinosteroid 6-oxygenase / brassinolide synthase: 106346024, 106349108, 106363995, 106397123, 106400040, 106410432, 106410433, 106411244.

Reaction sequence 92
1) Propanoyl-CoA <=> Propenoyl-CoA. Propanoyl-CoA + Oxygen <=> Propenoyl-CoA + Hydrogen peroxide (R12356, EC 1.3.3.6). Catalysed by acyl-CoA oxidase: 106348000, 106367680, 106388108, 106388175, 106390738, 106401291, 106401308, 106401309, 106402802, 106406258, 106414551, 106427050, 106427073, 106427074, 106437075, 106437449, 106437859, 106441260, 106445649, 111212065.
2) Propenoyl-CoA <=> 3-Hydroxypropionyl-CoA. 3-Hydroxypropionyl-CoA <=> Propenoyl-CoA + H2O (R03045, EC 4.2.1.17). Catalysed by enoyl-CoA hydratase: 106353225, 106410240, 106440300, 106440935.
3) 3-Hydroxypropionyl-CoA <=> 3-Hydroxypropanoate. 3-Hydroxypropanoate + CoA <=> 3-Hydroxypropionyl-CoA + H2O (R03158, EC 3.1.2.4). Catalysed by 3-hydroxyisobutyryl-CoA hydrolase: 106353115, 106359388, 106362215, 106362216, 106364120, 106377261, 106381825, 106390014, 106406112, 106413377, 106427000, 106436898, 106442862, 106445802, 106446121, 106446944, 106446950, 106446951, 106451536, 106451537, 106452578, 111197809, 111198001, 111198232, 125585233, 125591411, 125606632.
4) 3-Hydroxypropanoate <=> 3-Oxopropanoate. 3-Hydroxypropanoate + NAD+ <=> 3-Oxopropanoate + NADH + H+ (R01608, EC 1.1.1.59). Catalysed by 3-hydroxyisobutyrate/3-hydroxypropionate dehydrogenase: 106360992, 106427509, 125594720.
5) 3-Oxopropanoate <=> Acetyl-CoA. 3-Oxopropanoate + CoA + NAD+ <=> Acetyl-CoA + CO2 + NADH + H+ (R00705, EC 1.2.1.18, 1.2.1.27). Catalysed by malonate-semialdehyde dehydrogenase (acetylating) / methylmalonate-semialdehyde dehydrogenase: 106366366, 106410724. Alternatively: 3-Oxopropanoate + CoA + NADP+ <=> Acetyl-CoA + CO2 + NADPH + H+ (R00706, EC 1.2.1.18). Catalysed by malonate-semialdehyde dehydrogenase (acetylating) / methylmalonate-semialdehyde dehydrogenase: 106366366, 106410724.

Reaction sequence 93 (genes listed for only part of it)
1) Xanthine <=> Urate. Reaction R02103 (106345323, 106365498, 106375286, 106434738, 111200820, 125575486), as in step 7 of reaction sequence 89. Alternatively: Reaction R02107 (106345323, 106365498, 106375286, 106434738, 111200820, 125575486), as in step 7 of reaction sequence 89.
2) Urate <=> 5-Hydroxyisourate. Urate + Oxygen + H2O <=> 5-Hydroxyisourate + Hydrogen peroxide (R02106, EC 1.7.3.3). Catalysed by urate oxidase: 106357878, 106452898.
3) 5-Hydroxyisourate <=> 5-Hydroxy-2-oxo-4-ureido-2,5-dihydro-1H-imidazole-5-carboxylate. 5-Hydroxyisourate + H2O <=> 5-Hydroxy-2-oxo-4-ureido-2,5-dihydro-1H-imidazole-5-carboxylate (R06601, EC 3.5.2.17). Catalysed by 5-hydroxyisourate hydrolase / 2-oxo-4-hydroxy-4-carboxy-5-ureidoimidazoline decarboxylase: 106387591, 106388274.
4) 5-Hydroxy-2-oxo-4-ureido-2,5-dihydro-1H-imidazole-5-carboxylate <=> (S)-Allantoin. 5-Hydroxy-2-oxo-4-ureido-2,5-dihydro-1H-imidazole-5-carboxylate <=> (S)-Allantoin + CO2 (R06604, EC 4.1.1.97). Catalysed by 5-hydroxyisourate hydrolase / 2-oxo-4-hydroxy-4-carboxy-5-ureidoimidazoline decarboxylase: 106387591, 106388274.
5) (S)-Allantoin <=> Allantoate. (S)-Allantoin + H2O <=> Allantoate (R02425, EC 3.5.2.5). Catalysed by allantoinase: 106366870, 106376384.
6) Allantoate <=> Urea. Reaction R02422. No gene is listed for this step.

Reaction sequence 94 (genes listed for only part of it)
1) L-Glutamyl-tRNA(Glu) <=> (S)-4-Amino-5-oxopentanoate. Reaction R04109 (106376666, 106376668, 106376670, 106420127, 106436733, 106445562, 106447361, 106449239, 106449250, 111206323, 111212632, 111213025, 111216245), as in step 2 of reaction sequence 34.
2) (S)-4-Amino-5-oxopentanoate <=> 5-Aminolevulinate. Reaction R02272 (106348318), as in step 3 of reaction sequence 34.
3) 5-Aminolevulinate <=> Porphobilinogen. Reaction R00036 (106364572, 106406308, 106414323, 106432555), as in step 4 of reaction sequence 34.
4) Porphobilinogen <=> Hydroxymethylbilane. Reaction R00084. No gene is listed for this step.
5) Hydroxymethylbilane <=> Uroporphyrinogen III. Reaction R03165. No gene is listed for this step.
6) Uroporphyrinogen III <=> Precorrin 2. 2 S-Adenosyl-L-methionine + Uroporphyrinogen III <=> 2 S-Adenosyl-L-homocysteine + Precorrin 2 (R03194, EC 2.1.1.107). Catalysed by uroporphyrin-III C-methyltransferase: 106372704, 111213173, 111213223.
7) Precorrin 2 <=> Sirohydrochlorin. Reaction R03947. No gene is listed for this step.
8) Sirohydrochlorin <=> Siroheme. Siroheme + 2 H+ <=> Fe2+ + Sirohydrochlorin (R02864, EC 4.99.1.4). Catalysed by sirohydrochlorin ferrochelatase: 106418713, 106439044.

Reaction sequence 95 (genes listed for only part of it)
1) Glycine + NAD+ <=> ADP-5-ethyl-4-methylthiazole-2-carboxylate. NAD+ + Glycine + [Protein]-L-cysteine <=> ADP-5-ethyl-4-methylthiazole-2-carboxylate + Nicotinamide + [Protein]-dehydroalanine + 3 H2O (R10685, EC 2.4.2.60). Catalysed by cysteine-dependent adenosine diphosphate thiazole synthase: 106346007, 106347311, 106349644, 106366413, 106371241, 106402237, 106420919, 106420920, 106439989, 125601255.
2) ADP-5-ethyl-4-methylthiazole-2-carboxylate <=> 2-(2-Carboxy-4-methylthiazol-5-yl)ethyl phosphate. Reaction R10711. No gene is listed for this step.
3) New starting compound: Aminoimidazole ribotide <=> 4-Amino-2-methyl-5-(phosphooxymethyl)pyrimidine. Aminoimidazole ribotide + S-Adenosyl-L-methionine <=> 4-Amino-2-methyl-5-(phosphooxymethyl)pyrimidine + 5'-Deoxyadenosine + L-Methionine + Formate + CO (R03472, EC 4.1.99.17). Catalysed by phosphomethylpyrimidine synthase: 106451517, 106451520, 125603549.
4) 4-Amino-2-methyl-5-(phosphooxymethyl)pyrimidine <=> 4-Amino-5-hydroxymethyl-2-methylpyrimidine diphosphate. Reaction R04509 (106347538, 106401390, 106429799), as in step 3 of reaction sequence 57.
5) 4-Amino-5-hydroxymethyl-2-methylpyrimidine diphosphate + 2-(2-Carboxy-4-methylthiazol-5-yl)ethyl phosphate <=> Thiamin monophosphate. 4-Amino-5-hydroxymethyl-2-methylpyrimidine diphosphate + 2-(2-Carboxy-4-methylthiazol-5-yl)ethyl phosphate <=> Thiamin monophosphate + Diphosphate + CO2 (R10712, EC 2.5.1.3). Catalysed by hydroxymethylpyrimidine kinase / phosphomethylpyrimidine kinase / thiamine-phosphate diphosphorylase: 106347538, 106401390, 106429799.
6) Thiamin monophosphate <=> Thiamine. Thiamin monophosphate + H2O <=> Thiamine + Orthophosphate (R02135, EC 3.1.3.100). Catalysed by ribosome biogenesis GTPase / thiamine phosphate phosphatase: 106405828, 106454172.
7) Thiamine <=> Thiamin diphosphate. Reaction R00619. No gene is listed for this step.

Reaction sequence 96 (genes listed for only part of it)
1) Ammonia <=> L-Glutamine. ATP + L-Glutamate + Ammonia <=> ADP + Orthophosphate + L-Glutamine (R00253, EC 6.3.1.2). Catalysed by glutamine synthetase: 106347406, 106354451, 106354452, 106360412, 106360452, 106361531, 106372001, 106372226, 106381340, 106390791, 106402549, 106410718, 106418930, 106423699, 106424972, 106429263, 106435967, 106439570, 106445872, 106447758, 106452023, 106452024, 111197712, 125608996.
2) L-Glutamine <=> Carbamoyl phosphate. 2 ATP + L-Glutamine + HCO3- + H2O <=> 2 ADP + Orthophosphate + L-Glutamate + Carbamoyl phosphate (R00575, EC 6.3.5.5). Catalysed by carbamoyl-phosphate synthase large subunit: 106367373, 111212328; carbamoyl-phosphate synthase small subunit: 106354079, 106394047, 106406783, 106435229.
3) Carbamoyl phosphate <=> L-Citrulline. Reaction R01398 (106353531, 106353674), as in step 1 of reaction sequence 74.
4) L-Citrulline <=> N-(L-Arginino)succinate. Reaction R01954 (106375795, 106410331, 106440771, 106442369), as in step 2 of reaction sequence 74.
5) N-(L-Arginino)succinate <=> L-Arginine. Reaction R01086 (106372444, 106415147), as in step 3 of reaction sequence 74.
6) L-Arginine <=> CO2 + Ammonia. Reaction R13308. No gene is listed for this step.

Reaction sequence 97 (genes listed for only part of it)
1) D-Glucose 1-phosphate <=> UDP-glucose. Reaction R00289 (106386306, 106386311, 106387293, 106450527, 106450722, 111207933, 106368564, 106415929, 106360814, 106368116), as in step 1 of reaction sequence 44.
2) UDP-glucose <=> UDP-glucuronate. Reaction R00286 (106347124, 106352665, 106352667, 106367179, 106368218, 106372159, 106402081, 106406052, 106424732, 106424733, 106426559, 106426881, 106431952, 106432623, 106445950), as in step 1 of reaction sequence 75.
3) UDP-glucuronate <=> beta-D-Glucuronoside. Reaction R01383. No gene is listed for this step.
4) beta-D-Glucuronoside <=> D-Glucuronate. Reaction R01478. No gene is listed for this step.
5) D-Glucuronate <=> L-Gulonate. L-Gulonate + NADP+ <=> D-Glucuronate + NADPH + H+ (R01481, EC 1.1.1.2). Catalysed by alcohol dehydrogenase (NADP+): 106365328, 106427166, 106427725, 106433282, 106433804, 106451053, 106451054, 111207852.
6) L-Gulonate <=> L-Gulono-1,4-lactone. Reaction R02933. No gene is listed for this step.
7) L-Gulono-1,4-lactone => Ascorbate. L-Gulono-1,4-lactone + Oxygen <=> L-xylo-Hexulonolactone + Hydrogen peroxide (R03184, EC 1.1.3.8). Catalysed by L-gulonolactone oxidase: 106370317, 106383023, 106383183, 106383563, 106412350, 106414144, 106415381, 106418293, 106441738, 106450477, 106450478, 106454421. Then: Ascorbate <=> L-xylo-Hexulonolactone (R00647). Non-enzymatic. Alternatively: L-Gulono-1,4-lactone + Oxygen <=> Ascorbate + Hydrogen peroxide (R10053, EC 1.1.3.8). Catalysed by L-gulonolactone oxidase: 106370317, 106383023, 106383183, 106383563, 106412350, 106414144, 106415381, 106418293, 106441738, 106450477, 106450478, 106454421.

Reaction sequence 98 (genes listed for only part of it)
1) L-Valine <=> 3-Methyl-2-oxobutanoic acid. Reaction R01214 (106346160, 106346218, 106346221, 106347397, 106350617, 106350639, 106360576, 106362399, 106362401, 106379449, 106380604, 106385095, 106407480, 106410712, 106418519, 106419827, 106439120, 106442104, 106443896, 106453117, 106453118, 125591339, 125596663, 125596665, 125610164), as in step 5 of reaction sequence 12.
2) 3-Methyl-2-oxobutanoic acid <=> 2-Dehydropantoate. 5,10-Methylenetetrahydrofolate + 3-Methyl-2-oxobutanoic acid + H2O <=> Tetrahydrofolate + 2-Dehydropantoate (R01226, EC 2.1.2.11). Catalysed by 3-methyl-2-oxobutanoate hydroxymethyltransferase: 106353271, 106368474, 106412352, 111213662.
3) 2-Dehydropantoate <=> (R)-Pantoate. Reaction R02472. No gene is listed for this step.
4) New starting compound: L-Aspartate <=> beta-Alanine. L-Aspartate <=> beta-Alanine + CO2 (R00489, EC 4.1.1.15). Catalysed by glutamate decarboxylase: 106345296, 106366710, 106380065, 106386201, 106386315, 106387720, 106390934, 106396040, 106397751, 106416795, 106417763, 106418115, 106426238, 106426239, 106426880, 106435963, 106443029, 111199291, 111202985, 111211020, 111212508, 111214547, 125579908, 125608998.
5) (R)-Pantoate + beta-Alanine <=> Pantothenate. ATP + (R)-Pantoate + beta-Alanine <=> AMP + Diphosphate + Pantothenate (R02473, EC 6.3.2.1). Catalysed by pantoate--beta-alanine ligase: 106348896, 106349020.

Reaction sequence 99 (genes listed for only part of it)
1) (6Z,9Z,12Z,15Z,18Z,21Z)-Tetracosahexaenoyl-CoA => (2E,6Z,9Z,12Z,15Z,18Z,21Z)-Tetracosaheptaenoyl-CoA. (6Z,9Z,12Z,15Z,18Z,21Z)-Tetracosahexaenoyl-CoA + Oxygen <=> (2E,6Z,9Z,12Z,15Z,18Z,21Z)-Tetracosaheptaenoyl-CoA + Hydrogen peroxide (R07934, EC 1.3.3.6). Catalysed by acyl-CoA oxidase: 106348000, 106367680, 106388108, 106388175, 106390738, 106401291, 106401308, 106401309, 106402802, 106406258, 106414551, 106427050, 106427073, 106427074, 106437075, 106437449, 106437859, 106441260, 106445649, 111212065.
2) (2E,6Z,9Z,12Z,15Z,18Z,21Z)-Tetracosaheptaenoyl-CoA => (3R,6Z,9Z,12Z,15Z,18Z,21Z)-3-Hydroxytetracosahexaenoyl-CoA. Reaction R07935. No gene is listed for this step.
3) (3R,6Z,9Z,12Z,15Z,18Z,21Z)-3-Hydroxytetracosahexaenoyl-CoA => (6Z,9Z,12Z,15Z,18Z,21Z)-3-Oxotetracosahexaenoyl-CoA. Reaction R07936. No gene is listed for this step.
4) (6Z,9Z,12Z,15Z,18Z,21Z)-3-Oxotetracosahexaenoyl-CoA => (4Z,7Z,10Z,13Z,16Z,19Z)-Docosahexaenoyl-CoA. (4Z,7Z,10Z,13Z,16Z,19Z)-Docosahexaenoyl-CoA + Acetyl-CoA <=> CoA + (6Z,9Z,12Z,15Z,18Z,21Z)-3-Oxotetracosahexaenoyl-CoA (R07937, EC 2.3.1.16). Catalysed by acetyl-CoA acyltransferase 1: 106377104, 106377106, 106382478, 106388024, 106401070, 106403192, 106424343, 106437788, 106447138, 111199887, 125585841.
5) New starting compound: (6Z,9Z,12Z,15Z,18Z)-Tetracosapentaenoyl-CoA => (2E,6Z,9Z,12Z,15Z,18Z)-Tetracosahexaenoyl-CoA. (6Z,9Z,12Z,15Z,18Z)-Tetracosapentaenoyl-CoA + Oxygen <=> (2E,6Z,9Z,12Z,15Z,18Z)-Tetracosahexaenoyl-CoA + Hydrogen peroxide (R07950, EC 1.3.3.6). Catalysed by acyl-CoA oxidase: 106348000, 106367680, 106388108, 106388175, 106390738, 106401291, 106401308, 106401309, 106402802, 106406258, 106414551, 106427050, 106427073, 106427074, 106437075, 106437449, 106437859, 106441260, 106445649, 111212065.
6) (2E,6Z,9Z,12Z,15Z,18Z)-Tetracosahexaenoyl-CoA => (3R,6Z,9Z,12Z,15Z,18Z)-3-Hydroxytetracosapentaenoyl-CoA. Reaction R07951. No gene is listed for this step.
7) (3R,6Z,9Z,12Z,15Z,18Z)-3-Hydroxytetracosapentaenoyl-CoA => (6Z,9Z,12Z,15Z,18Z)-3-Oxotetracosapentaenoyl-CoA. Reaction R07952. No gene is listed for this step.
8) (6Z,9Z,12Z,15Z,18Z)-3-Oxotetracosapentaenoyl-CoA => (4Z,7Z,10Z,13Z,16Z)-Docosapentaenoyl-CoA. (4Z,7Z,10Z,13Z,16Z)-Docosapentaenoyl-CoA + Acetyl-CoA <=> CoA + (6Z,9Z,12Z,15Z,18Z)-3-Oxotetracosapentaenoyl-CoA (R07953, EC 2.3.1.16). Catalysed by acetyl-CoA acyltransferase 1: 106377104, 106377106, 106382478, 106388024, 106401070, 106403192, 106424343, 106437788, 106447138, 111199887, 125585841.

Reaction sequence 100 (genes listed for only part of it)
1) L-Methionine <=> S-Adenosyl-L-methionine. Reaction R00177 (106375834, 106388785, 106389213, 106391493, 106395982, 106426623, 106429018, 106430110, 106437889, 106438645, 106439457, 106439584, 106450450, 106451085, 106451494, 106451560, 111212624, 125575112, 125596940, 125597747, 125609285), as in step 1 of reaction sequence 18.
2) S-Adenosyl-L-methionine <=> Nicotianamine. 3 S-Adenosyl-L-methionine <=> 3 5'-Methylthioadenosine + Nicotianamine (R00075, EC 2.5.1.43). Catalysed by nicotianamine synthase: 106346288, 106370283, 106379260, 106379334, 106385040, 106412811, 106415799, 106416128, 106418370, 106419284, 106428166, 106428315, 106444095, 106445243, 106449316, 106453283, 111213986, 125579103, 125587435.
3) Nicotianamine <=> 3''-Deamino-3''-oxonicotianamine. Reaction R07277. No gene is listed for this step.
4) 3''-Deamino-3''-oxonicotianamine <=> 2'-Deoxymugineic acid. 2'-Deoxymugineic acid + NAD+ <=> 3''-Deamino-3''-oxonicotianamine + NADH + H+ (R07141, EC 1.1.1.285). Catalysed by 3''-deamino-3''-oxonicotianamine reductase: 106376597, 106416396. Alternatively: 2'-Deoxymugineic acid + NADP+ <=> 3''-Deamino-3''-oxonicotianamine + NADPH + H+ (R07142, EC 1.1.1.285). Catalysed by 3''-deamino-3''-oxonicotianamine reductase: 106376597, 106416396.
5) 2'-Deoxymugineic acid <=> Mugineic acid. Reaction R07185. No gene is listed for this step.
6) Mugineic acid <=> 3-Epihydroxymugineic acid. Reaction R07186. No gene is listed for this step.
7) From the product of step 4: 2'-Deoxymugineic acid <=> 3-Epihydroxy-2'-deoxymugineic acid. Reaction R07187. No gene is listed for this step.
8) 3-Epihydroxy-2'-deoxymugineic acid <=> 3-Epihydroxymugineic acid. Reaction R12826. No gene is listed for this step.

Reaction sequence 101 (genes listed for only part of it)
1) 3-Methyl-2-oxobutanoic acid <=> 2-Dehydropantoate. Reaction R01226 (106353271, 106368474, 106412352, 111213662), as in step 2 of reaction sequence 98.
2) 2-Dehydropantoate <=> (R)-Pantoate. Reaction R02472. No gene is listed for this step.
3) New starting compound: Spermine <=> 3-Aminopropanal. Spermine + Oxygen + H2O <=> Spermidine + 3-Aminopropanal + Hydrogen peroxide (R09076, EC 1.5.3.16, 1.5.3.17). Catalysed by spermine oxidase: 106386332, 106387661, 106402283, 125590136; polyamine oxidase: 106431030, 106431049, 106440920; polyamine oxidase: 106351646, 106351654, 106353169, 106381329, 106385479, 106391704, 106421166, 106428226, 106434498, 106441217, 111211981, 125606860.
4) 3-Aminopropanal <=> beta-Alanine. 3-Aminopropanal + NAD+ + H2O <=> beta-Alanine + NADH + H+ (R00904, EC 1.2.1.3). Catalysed by aldehyde dehydrogenase (NAD+): 106350219, 106356928, 106367573, 106371894, 106376343, 106385763, 106385764, 106396546, 106397452, 106401513, 106401674, 106402016, 106402141, 106408937, 106411109, 106411351, 106414927, 106436221, 106436226, 106448277, 106451630, 106452986, 111205211, 125577019, 125577085, 125583820, 125591517, 125594214, 125594840, 125609217; aldehyde dehydrogenase family 7 member A1: 106377328, 106443300.
5) (R)-Pantoate + beta-Alanine <=> Pantothenate. Reaction R02473 (106348896, 106349020), as in step 5 of reaction sequence 98.

Reaction sequence 102
1) Chorismate <=> Prephenate. Reaction R01715 (106349127, 106353832, 106354066, 106383385, 106397521, 106397603, 106402493, 106411235), as in step 1 of reaction sequence 55.
2) Prephenate <=> Phenylpyruvate. Prephenate <=> Phenylpyruvate + H2O + CO2 (R01373, EC 4.2.1.51, 4.2.1.91). Catalysed by arogenate/prephenate dehydratase: 106347647, 106362165, 106371643, 106374925, 106380293, 106384611, 106385680, 106388896, 106397056, 106397471, 106397482, 106397484, 106413870, 106420031, 106420042, 106427864, 106436926, 106446738, 106452944, 111197794, 111212716.
3) Phenylpyruvate <=> L-Phenylalanine. L-Phenylalanine + 2-Oxoglutarate <=> Phenylpyruvate + L-Glutamate (R00694, EC 2.6.1.1, 2.6.1.5, 2.6.1.9). Catalysed by aspartate aminotransferase, chloroplastic: 106371888, 106407350, 106423385, 106453582, 125609243; tyrosine aminotransferase: 106355922, 106363727, 106368591, 106373574, 106374529, 106380945, 106381241, 106381242, 106384874, 106388375, 106390270, 106390999, 106393013, 106399847, 106407706, 106407707, 106413506, 106415857, 106438199, 106438398, 106440999, 111197947, 125605521; histidinol-phosphate aminotransferase: 106354183, 106376811, 106395488, 106395902; aspartate aminotransferase, cytoplasmic: 106355381, 106364273, 106367866, 106368856, 106371800, 106380752, 106394680, 106399916, 106399919, 106425823, 106429959, 106430231, 106446623, 106448593, 125593388; aspartate aminotransferase, mitochondrial: 106348365, 106406282, 106451368; bifunctional aspartate aminotransferase and glutamate/aspartate-prephenate aminotransferase: 106368705, 106375928, 106411660, 106446400.

Name of this pathway: Metabolic pathways - Brassica napus (rape)
KEGG pathway bna01100
